AGORA2 Burkholderia cenocepacia PC184: Chlorocyclohexane and chlorobenzene degradation
Organism: Burkholderia cenocepacia PC184
3 reactions and 2 genes.

reaction | equation | compartment | EC | gene rule | PMID
2-chloro-2,5-dihydro-5-oxofuran-2-acetate lyase (decyclizing) | 2-Chloro-cis,cis-muconate + H+ ⇌ Hydrochloric Acid + trans-4-Carboxymethylenebut-2-en-4-olide | cytosol | - | WP_006481188.1 | -
(2R)-2-chloro-2,5-dihydro-5-oxofuran-2-acetate lyase (ring-opening) | 2-Chloro-2,5-dihydro-5-oxofuran-2-acetate ⇌ 3-Chloro-cis,cis-muconate + H+ | cytosol | - | WP_006481188.1 | -
3-chlorocatechol:oxygen 1,2-oxidoreductase (decyclizing) | 3-Chlorocatechol + O2 ⇌ 3-Chloro-2-hydroxymuconic semialdehyde + H+ | cytosol | - | BCPG_RS31120 | -

Genes: WP_006481188.1, BCPG_RS31120